Beta-alanine metabolism in Corynebacterium pseudodiphtheriticum DSM 44287
Subsystem of AGORA2 Corynebacterium pseudodiphtheriticum DSM 44287, a genome-scale metabolic model of Corynebacterium pseudodiphtheriticum DSM 44287, version 2.01. It holds 4 reactions and 4 genes.

reaction | equation | compartment | EC | gene rule | PMID
Aminobutyraldehyde Dehydrogenase | 4-Aminobutanal + H2O + NAD+ => 4-Aminobutanoate + 2 H+ + NADH | cytosol | 1.2.1.-, 1.2.1.19, 1.2.1.3 | O146_RS0108815 or O146_RS0107775 or O146_RS0102680 | -
4-Aminobutyraldehyde:nad[c]+ oxidoreductase | 4-Aminobutanal + H2O + NADP+ <=> 4-Aminobutanoate + 2 H+ + NADPH | cytosol | 1.2.1.3 | O146_RS0102680 or O146_RS0107775 or O146_RS0108815 | -
Aspartate 1-Decarboxylase | L-aspartate + H+ => beta-alanine + CO2 | cytosol | 4.1.1.11, 4.1.1.15 | O146_RS0109840 | -
Beta-Aminopropion Aldehyde:NAD+ Oxidoreductase | beta-Aminopropion aldehyde + H2O + NAD+ => beta-alanine + 2 H+ + NADH | cytosol | - | O146_RS0102680 or O146_RS0107775 or O146_RS0108815 | -